A KEGG organism pathway
Organism: Bacillus sp. LM 4-2 (Prokaryotes > Bacteria > Bacilli > Bacillus)
Derived from the reference map by orthology, which does not show that the pathway is active here.

Reaction sequence 1:
1) Pyruvate => (S)-2-Acetolactate. (S)-2-Acetolactate + CO2 <=> 2 Pyruvate (R00226, EC 2.2.1.6). Catalysed by acetolactate synthase I/II/III large subunit: BsLM_2809, BsLM_3618; acetolactate synthase I/III small subunit: BsLM_2808.
2) (S)-2-Acetolactate <=> 3-Hydroxy-3-methyl-2-oxobutanoic acid (R05071, EC 1.1.1.86). Catalysed by ketol-acid reductoisomerase: BsLM_2807.
3) 3-Hydroxy-3-methyl-2-oxobutanoic acid => (R)-2,3-Dihydroxy-3-methylbutanoate. (R)-2,3-Dihydroxy-3-methylbutanoate + NADP+ <=> 3-Hydroxy-3-methyl-2-oxobutanoic acid + NADPH + H+ (R04440, EC 1.1.1.86). Catalysed by ketol-acid reductoisomerase: BsLM_2807.
* Alternative to steps 2-3: (S)-2-Acetolactate => (R)-2,3-Dihydroxy-3-methylbutanoate. (R)-2,3-Dihydroxy-3-methylbutanoate + NADP+ <=> (S)-2-Acetolactate + NADPH + H+ (R04439, EC 1.1.1.86). Catalysed by ketol-acid reductoisomerase: BsLM_2807.
4) (R)-2,3-Dihydroxy-3-methylbutanoate => 3-Methyl-2-oxobutanoic acid. (R)-2,3-Dihydroxy-3-methylbutanoate <=> 3-Methyl-2-oxobutanoic acid + H2O (R04441, EC 4.2.1.9). Catalysed by dihydroxy-acid dehydratase: BsLM_2129.
5) 3-Methyl-2-oxobutanoic acid <=> L-Valine. L-Valine + 2-Oxoglutarate <=> 3-Methyl-2-oxobutanoic acid + L-Glutamate (R01214, EC 2.6.1.42). Catalysed by branched-chain amino acid aminotransferase: BsLM_0244, BsLM_3894.
6) New starting compound: 2-Oxobutanoate => (S)-2-Aceto-2-hydroxybutanoate. Pyruvate + 2-Oxobutanoate <=> (S)-2-Aceto-2-hydroxybutanoate + CO2 (R08648, EC 2.2.1.6). Catalysed by acetolactate synthase I/II/III large subunit: BsLM_2809, BsLM_3618; acetolactate synthase I/III small subunit: BsLM_2808.
7) (S)-2-Aceto-2-hydroxybutanoate <=> (R)-3-Hydroxy-3-methyl-2-oxopentanoate (R05069, EC 1.1.1.86). Catalysed by ketol-acid reductoisomerase: BsLM_2807.
8) (R)-3-Hydroxy-3-methyl-2-oxopentanoate => (R)-2,3-Dihydroxy-3-methylpentanoate. (R)-2,3-Dihydroxy-3-methylpentanoate + NADP+ <=> (R)-3-Hydroxy-3-methyl-2-oxopentanoate + NADPH + H+ (R05068, EC 1.1.1.86). Catalysed by ketol-acid reductoisomerase: BsLM_2807.
9) (R)-2,3-Dihydroxy-3-methylpentanoate => (S)-3-Methyl-2-oxopentanoic acid. (R)-2,3-Dihydroxy-3-methylpentanoate <=> (S)-3-Methyl-2-oxopentanoic acid + H2O (R05070, EC 4.2.1.9). Catalysed by dihydroxy-acid dehydratase: BsLM_2129.
10) (S)-3-Methyl-2-oxopentanoic acid <=> L-Isoleucine. L-Isoleucine + 2-Oxoglutarate <=> (S)-3-Methyl-2-oxopentanoic acid + L-Glutamate (R02199, EC 2.6.1.42). Catalysed by branched-chain amino acid aminotransferase: BsLM_0244, BsLM_3894.

Reaction sequence 2:
1) Oxaloacetate + Acetyl-CoA => Citrate. Citrate + CoA <=> Acetyl-CoA + H2O + Oxaloacetate (R00351, EC 2.3.3.1, 2.3.3.5). Catalysed by citrate synthase: BsLM_0984, BsLM_2368, BsLM_2894.
2) Citrate => Isocitrate. Citrate <=> cis-Aconitate + H2O (R01325, EC 4.2.1.3). Catalysed by aconitate hydratase: BsLM_1907. Then: Isocitrate <=> cis-Aconitate + H2O (R01900, EC 4.2.1.3). Catalysed by aconitate hydratase: BsLM_1907. Alternatively: Citrate <=> Isocitrate (R01324, EC 4.2.1.3). Catalysed by aconitate hydratase: BsLM_1907.
3) Isocitrate => 2-Oxoglutarate. Isocitrate + NADP+ <=> Oxalosuccinate + NADPH + H+ (R01899, EC 1.1.1.42). Catalysed by isocitrate dehydrogenase: BsLM_2893. Then: Oxalosuccinate <=> 2-Oxoglutarate + CO2 (R00268, EC 1.1.1.42). Catalysed by isocitrate dehydrogenase: BsLM_2893. Alternatively: Isocitrate + NADP+ <=> 2-Oxoglutarate + CO2 + NADPH + H+ (R00267, EC 1.1.1.42). Catalysed by isocitrate dehydrogenase: BsLM_2893.

Reaction sequence 3:
1) L-Glutamate => N-Acetyl-L-glutamate. Acetyl-CoA + L-Glutamate <=> CoA + N-Acetyl-L-glutamate (R00259, EC 2.3.1.1). Catalysed by glutamate N-acetyltransferase / amino-acid N-acetyltransferase: BsLM_1170; N-acetylglutamate synthase: BsLM_2024.
2) N-Acetyl-L-glutamate => N-Acetyl-L-glutamate 5-phosphate. ATP + N-Acetyl-L-glutamate <=> ADP + N-Acetyl-L-glutamate 5-phosphate (R02649, EC 2.7.2.8). Catalysed by acetylglutamate kinase: BsLM_1171.
3) N-Acetyl-L-glutamate 5-phosphate => N-Acetyl-L-glutamate 5-semialdehyde. N-Acetyl-L-glutamate 5-semialdehyde + Orthophosphate + NADP+ <=> N-Acetyl-L-glutamate 5-phosphate + NADPH + H+ (R03443, EC 1.2.1.38). Catalysed by N-acetyl-gamma-glutamyl-phosphate reductase: BsLM_1169.
4) N-Acetyl-L-glutamate 5-semialdehyde => N-Acetylornithine. N-Acetylornithine + 2-Oxoglutarate <=> N-Acetyl-L-glutamate 5-semialdehyde + L-Glutamate (R02283, EC 2.6.1.11). Catalysed by acetylornithine/N-succinyldiaminopimelate aminotransferase: BsLM_1172.
5) N-Acetylornithine => L-Ornithine. N-Acetylornithine + H2O <=> Acetate + L-Ornithine (R00669, EC 3.5.1.16). Catalysed by acetylornithine deacetylase: BsLM_2097, BsLM_2673. Alternatively: N-Acetylornithine + L-Glutamate <=> L-Ornithine + N-Acetyl-L-glutamate (R02282, EC 2.3.1.35). Catalysed by glutamate N-acetyltransferase / amino-acid N-acetyltransferase: BsLM_1170.

Reaction sequence 4:
1) 3-Methyl-2-oxobutanoic acid + Acetyl-CoA => alpha-Isopropylmalate. alpha-Isopropylmalate + CoA <=> Acetyl-CoA + 3-Methyl-2-oxobutanoic acid + H2O (R01213, EC 2.3.3.13). Catalysed by 2-isopropylmalate synthase: BsLM_2806.
2) alpha-Isopropylmalate => (2R,3S)-3-Isopropylmalate. alpha-Isopropylmalate <=> 2-Isopropylmaleate + H2O (R03968, EC 4.2.1.33). Catalysed by 3-isopropylmalate/(R)-2-methylmalate dehydratase large subunit: BsLM_2804; 3-isopropylmalate/(R)-2-methylmalate dehydratase small subunit: BsLM_2803. Then: (2R,3S)-3-Isopropylmalate <=> 2-Isopropylmaleate + H2O (R04001, EC 4.2.1.33). Catalysed by 3-isopropylmalate/(R)-2-methylmalate dehydratase large subunit: BsLM_2804; 3-isopropylmalate/(R)-2-methylmalate dehydratase small subunit: BsLM_2803.
3) (2R,3S)-3-Isopropylmalate => 4-Methyl-2-oxopentanoate. (2R,3S)-3-Isopropylmalate + NAD+ <=> (2S)-2-Isopropyl-3-oxosuccinate + NADH + H+ (R04426, EC 1.1.1.85). Catalysed by 3-isopropylmalate dehydrogenase: BsLM_2805. Then: 4-Methyl-2-oxopentanoate + CO2 <=> (2S)-2-Isopropyl-3-oxosuccinate (R01652). Non-enzymatic.

Reaction sequence 5 (genes listed for only part of it):
1) Pyruvate => (R)-2-Methylmalate. Reaction R07399. No gene is listed for this step.
2) (R)-2-Methylmalate => 2-Methylmaleate. (R)-2-Methylmalate <=> 2-Methylmaleate + H2O (R03896, EC 4.2.1.35). Catalysed by 3-isopropylmalate/(R)-2-methylmalate dehydratase large subunit: BsLM_2804; 3-isopropylmalate/(R)-2-methylmalate dehydratase small subunit: BsLM_2803.
3) 2-Methylmaleate => D-erythro-3-Methylmalate. 2-Methylmaleate + H2O <=> D-erythro-3-Methylmalate (R03898, EC 4.2.1.35). Catalysed by 3-isopropylmalate/(R)-2-methylmalate dehydratase large subunit: BsLM_2804; 3-isopropylmalate/(R)-2-methylmalate dehydratase small subunit: BsLM_2803.
4) D-erythro-3-Methylmalate => 2-Oxobutanoate. 2-Oxobutanoate + CO2 + NADH + H+ <=> D-erythro-3-Methylmalate + NAD+ (R00994, EC 1.1.1.85). Catalysed by 3-isopropylmalate dehydrogenase: BsLM_2805.

Further reactions:
* L-Aspartate => 4-Phospho-L-aspartate. ATP + L-Aspartate <=> ADP + 4-Phospho-L-aspartate (R00480, EC 2.7.2.4). Catalysed by aspartate kinase: BsLM_0399, BsLM_1774, BsLM_2826.
* 4-Phospho-L-aspartate => L-Aspartate 4-semialdehyde. L-Aspartate 4-semialdehyde + Orthophosphate + NADP+ <=> 4-Phospho-L-aspartate + NADPH + H+ (R02291, EC 1.2.1.11). Catalysed by aspartate-semialdehyde dehydrogenase: BsLM_1773.
* Links 2-Oxoglutarate + L-Phenylalanine and L-Glutamate + Phenylpyruvate. L-Phenylalanine + 2-Oxoglutarate <=> Phenylpyruvate + L-Glutamate (R00694, EC 2.6.1.1). Catalysed by aspartate aminotransferase: BsLM_2180; aspartate aminotransferase: BsLM_0997.
* Links 2-Oxoglutarate + L-Tyrosine and L-Glutamate + 3-(4-Hydroxyphenyl)pyruvate. L-Tyrosine + 2-Oxoglutarate <=> 3-(4-Hydroxyphenyl)pyruvate + L-Glutamate (R00734, EC 2.6.1.1). Catalysed by aspartate aminotransferase: BsLM_2180; aspartate aminotransferase: BsLM_0997.
* 2-Oxoglutarate => Succinyl-CoA. 2-Oxoglutarate + CoA + NAD+ <=> Succinyl-CoA + CO2 + NADH + H+ (R08549, EC 1.2.1.105). Catalysed by 2-oxoglutarate dehydrogenase E1 component: BsLM_2059; dihydrolipoyl dehydrogenase: BsLM_0845, BsLM_1555, BsLM_2360; 2-oxoglutarate dehydrogenase E2 component (dihydrolipoamide succinyltransferase): BsLM_2058.
* 2-Oxoadipate => Glutaryl-CoA. 2-Oxoadipate + CoA + NAD+ <=> Glutaryl-CoA + CO2 + NADH + H+ (R01933, EC 1.2.1.-). Catalysed by dihydrolipoyl dehydrogenase: BsLM_0845, BsLM_1555, BsLM_2360; 2-oxoglutarate dehydrogenase E2 component (dihydrolipoamide succinyltransferase): BsLM_2058.
* Pyruvate => Acetyl-CoA. Pyruvate + CoA + NAD+ <=> Acetyl-CoA + CO2 + NADH + H+ (R00209, EC 1.2.1.104). Catalysed by pyruvate dehydrogenase E1 component subunit alpha: BsLM_1551; pyruvate dehydrogenase E1 component subunit beta: BsLM_1552, BsLM_1553; dihydrolipoyl dehydrogenase: BsLM_0845, BsLM_1555, BsLM_2360; pyruvate dehydrogenase E2 component (dihydrolipoyllysine-residue acetyltransferase): BsLM_0844, BsLM_1554.
* (S)-2-Acetolactate => (R)-Acetoin. (S)-2-Acetolactate <=> (R)-Acetoin + CO2 (R02948, EC 4.1.1.5). Catalysed by acetolactate decarboxylase: BsLM_3617.
* 3-Methyl-2-oxobutanoic acid => 2-Methylpropanoyl-CoA. 3-Methyl-2-oxobutanoic acid + CoA + NAD+ <=> 2-Methylpropanoyl-CoA + CO2 + NADH + H+ (R01210, EC 1.2.1.25). Catalysed by 2-oxoisovalerate dehydrogenase E1 component subunit alpha: BsLM_2359; 2-oxoisovalerate dehydrogenase E1 component subunit beta: BsLM_2358; dihydrolipoyl dehydrogenase: BsLM_0845, BsLM_1555, BsLM_2360; 2-oxoisovalerate dehydrogenase E2 component (dihydrolipoyl transacylase): BsLM_2357.
* 2-Oxobutanoate <=> (S)-2-Aminobutanoate. (S)-2-Aminobutanoate + 2-Oxoglutarate <=> 2-Oxobutanoate + L-Glutamate (R10991, EC 2.6.1.42). Catalysed by branched-chain amino acid aminotransferase: BsLM_0244, BsLM_3894.
* (S)-3-Methyl-2-oxopentanoic acid => (S)-2-Methylbutanoyl-CoA. (S)-3-Methyl-2-oxopentanoic acid + CoA + NAD+ <=> (S)-2-Methylbutanoyl-CoA + CO2 + NADH + H+ (R03171, EC 1.2.1.25). Catalysed by 2-oxoisovalerate dehydrogenase E1 component subunit alpha: BsLM_2359; 2-oxoisovalerate dehydrogenase E1 component subunit beta: BsLM_2358; dihydrolipoyl dehydrogenase: BsLM_0845, BsLM_1555, BsLM_2360; 2-oxoisovalerate dehydrogenase E2 component (dihydrolipoyl transacylase): BsLM_2357.
* Oxaloacetate <=> L-Aspartate. L-Aspartate + 2-Oxoglutarate <=> Oxaloacetate + L-Glutamate (R00355, EC 2.6.1.1). Catalysed by aspartate aminotransferase: BsLM_2180; aspartate aminotransferase: BsLM_0997.
* alpha-Isopropylmalate => (2R,3S)-3-Isopropylmalate. (2R,3S)-3-Isopropylmalate <=> alpha-Isopropylmalate (R10170, EC 4.2.1.33). Catalysed by 3-isopropylmalate/(R)-2-methylmalate dehydratase large subunit: BsLM_2804; 3-isopropylmalate/(R)-2-methylmalate dehydratase small subunit: BsLM_2803.
* (2R,3S)-3-Isopropylmalate => 4-Methyl-2-oxopentanoate. (2R,3S)-3-Isopropylmalate + NAD+ <=> 4-Methyl-2-oxopentanoate + CO2 + NADH + H+ (R10052, EC 1.1.1.85). Catalysed by 3-isopropylmalate dehydrogenase: BsLM_2805.
* 4-Methyl-2-oxopentanoate <=> L-Leucine. L-Leucine + 2-Oxoglutarate <=> 4-Methyl-2-oxopentanoate + L-Glutamate (R01090, EC 2.6.1.42). Catalysed by branched-chain amino acid aminotransferase: BsLM_0244, BsLM_3894.
* 4-Methyl-2-oxopentanoate => 3-Methylbutanoyl-CoA. 4-Methyl-2-oxopentanoate + CoA + NAD+ <=> 3-Methylbutanoyl-CoA + CO2 + NADH + H+ (R01651, EC 1.2.1.25). Catalysed by 2-oxoisovalerate dehydrogenase E1 component subunit alpha: BsLM_2359; 2-oxoisovalerate dehydrogenase E1 component subunit beta: BsLM_2358; dihydrolipoyl dehydrogenase: BsLM_0845, BsLM_1555, BsLM_2360; 2-oxoisovalerate dehydrogenase E2 component (dihydrolipoyl transacylase): BsLM_2357.
* 2-(2'-Methylthio)ethylmalic acid <=> 3-(2'-Methylthio)ethylmalic acid (R08620, EC 4.2.1.170). Catalysed by 3-isopropylmalate/(R)-2-methylmalate dehydratase large subunit: BsLM_2804.
* Links 2-Oxo-5-methylthiopentanoic acid and Homomethionine. 2-Oxo-5-methylthiopentanoic acid + L-Amino acid <=> Homomethionine + 2-Oxo acid (R08622, EC 2.6.1.-). Catalysed by branched-chain amino acid aminotransferase: BsLM_0244, BsLM_3894.
* 2-(3'-Methylthio)propylmalic acid <=> 3-(3'-Methylthio)propylmalic acid (R08624, EC 4.2.1.170). Catalysed by 3-isopropylmalate/(R)-2-methylmalate dehydratase large subunit: BsLM_2804.
* Links 2-Oxo-6-methylthiohexanoic acid and Dihomomethionine. 2-Oxo-6-methylthiohexanoic acid + L-Amino acid <=> Dihomomethionine + 2-Oxo acid (R08626, EC 2.6.1.-). Catalysed by branched-chain amino acid aminotransferase: BsLM_0244, BsLM_3894.
* 2-(4'-Methylthio)butylmalic acid <=> 3-(4'-Methylthio)butylmalic acid (R08628, EC 4.2.1.170). Catalysed by 3-isopropylmalate/(R)-2-methylmalate dehydratase large subunit: BsLM_2804.
* 2-(5'-Methylthio)pentylmalic acid <=> 3-(5'-Methylthio)pentylmalic acid (R08634, EC 4.2.1.170). Catalysed by 3-isopropylmalate/(R)-2-methylmalate dehydratase large subunit: BsLM_2804.
* 2-(6'-Methylthio)hexylmalic acid <=> 3-(6'-Methylthio)hexylmalic acid (R08641, EC 4.2.1.170). Catalysed by 3-isopropylmalate/(R)-2-methylmalate dehydratase large subunit: BsLM_2804.
* 2-(7'-Methylthio)heptylmalic acid <=> 3-(7'-Methylthio)heptylmalic acid (R08645, EC 4.2.1.170). Catalysed by 3-isopropylmalate/(R)-2-methylmalate dehydratase large subunit: BsLM_2804.

Name of this pathway: 2-Oxocarboxylic acid metabolism - Bacillus sp. LM 4-2
KEGG pathway balm01210
Class: Pathway map

2-Oxocarboxylic acids, also called 2-oxo acids and alpha-keto acids, are the most elementary set of metabolites that includes pyruvate (2-oxopropanoate), 2-oxobutanoate, oxaloacetate (2-oxosuccinate) and 2-oxoglutarate. This diagram illustrates the architecture of chain extension and modification reaction modules for 2-oxocarboxylic acids. The chain extension module RM001 is a tricarboxylic pathway where acetyl-CoA derived carbon is used to extend the chain length by one. The chain modification modules RM002 (including RM032) and RM033, together with a reductive amination step (RC00006 or RC00036), generate basic and branched-chain amino acids, respectively. The modification module RM030 is used in the biosynthesis of glucosinolates, a class of plant secondary metabolites, for conversion to oxime followed by addition of thio-glucose moiety. Furthermore, the chain extension from 2-oxoadipate to 2-oxosuberate is followed by coenzyme B biosynthesis in methonogenic archaea.

Modules complete in this genome:
* Valine/isoleucine biosynthesis, pyruvate => valine / 2-oxobutanoate => isoleucine (M00019)
* Ornithine biosynthesis, glutamate => ornithine (M00028)
* Citrate cycle, first carbon oxidation, oxaloacetate => 2-oxoglutarate (M00010)
* Citrate cycle, second carbon oxidation, 2-oxoglutarate => oxaloacetate (M00011)
* Leucine biosynthesis, 2-oxoisovalerate => 2-oxoisocaproate (M00432)
* Pyruvate oxidation, pyruvate => acetyl-CoA (M00307)
